Alanine, aspartate and glutamate metabolism in an organism or community that the file does not name
Subsystem of universal_model_io (krotlkpt/D_glgC_FBA), a genome-scale metabolic model of an organism or community that the file does not name. It holds 11 reactions.
The model file names no subsystems; reactions are grouped by the subsystem or pathway that their identifiers have in BiGG, VMH, KEGG or MetaCyc, so a group may be only a fragment of its pathway.

1. Acetamidase (AMID_1), EC 3.5.1.4
   Acetamide + H2O => Acetate + H+ + Ammonium  (cytosol)

2. HOAS
   2-Oxoglutarate + Glyoxylate + 3 H+ => CO2 + 2-hydroxy-3-oxoadipate  (cytosol)

3. SR1
   2-hydroxy-3-oxoadipate => CO2 + 5-hydroxylevulinc acid  (cytosol)

4. 3-Aminopropanoate 2-oxoglutarate aminotransferase (3A2OA)
   2-Oxoglutarate + Beta-Alanine => L-Glutamate + Malonate semialdehyde  (cytosol)

5. MSADC
   H+ + Malonate semialdehyde => Acetaldehyde + CO2  (cytosol)

6. GLNSCP
   ATP C10H12N5O13P3 + L-Glutamine + H2O + Bicarbonate => ADP C10H12N5O10P2 + Carbamoyl phosphate + L-Glutamate + H+ + Phosphate  (cytosol)

7. A4PA
   4-Aminobutanoate + Pyruvate => L-Alanine + Succinic semialdehyde  (cytosol)

8. A4GA
   4-Aminobutanoate + Glyoxylate => Glycine + Succinic semialdehyde  (cytosol)

9. Serine-pyruvate aminotransferase (SPTc), EC 2.6.1.51
   Pyruvate + L-Serine => L-Alanine + Hydroxypyruvate  (cytosol)

10. Aspartate 4-decarboxylase (ASP4DC), EC 4.1.1.12
   L-Aspartate + H+ => L-Alanine + CO2  (cytosol)

11. ASNS3_1
   L-Aspartate + ATP C10H12N5O13P3 + L-Glutamine + Ammonium => AMP C10H12N5O7P + L-Asparagine + L-Glutamate + Diphosphate  (cytosol)